One subsystem of Gut microbiome atlas model msp_0048, a genome-scale metabolic model of [Eubacterium] sp. CAG:38 (metagenomic species pangenome msp_0048): 7 reactions.
The model file names no subsystems; reactions are grouped by the subsystem or pathway that their identifiers have in BiGG, VMH, KEGG or MetaCyc, so a group may be only a fragment of its pathway.

1. glutathione:NADP+ oxidoreductase, EC 1.6.4.2, 1.8.1.7
   NADPH + H+ + Oxidized glutathione → NADP + 2 GSH  (cytosol)

2. glutathione hydralase (periplasmic), EC 2.3.2.2, 3.4.11.4
   H2O + GSH ⇌ L-Glutamate + Cys-Gly  (cytosol)

3. membrane alanyl aminopeptidase, EC 3.4.11.2, 3.4.11.1, 3.4.11.23, 3.4.13.3
   H2O + Cys-Gly ⇌ Glycine + L-Cysteine  (cytosol)

4. Isocitrate:NADP+ oxidoreductase (decarboxylating), EC 1.1.1.42
   NADP + Isocitrate → NADPH + CO2 + 2-Oxoglutarate  (cytosol)

5. S-adenosylmethioninamine:cadaverine 3-aminopropyltransferase, EC 2.5.1.16
   S-Adenosylmethioninamine + Cadaverine → H+ + 5-Methylthioadenosine + Aminopropylcadaverine  (cytosol)

6. 2'-deoxyribonucleoside-diphosphate:tryparedoxin-disulfide, EC 1.17.4.1
   H2O + 2'-Deoxyribonucleoside diphosphate + Tryparedoxin disulfide → 2 H+ + Ribonucleoside diphosphate + Tryparedoxin  (cytosol)

7. 2'-deoxyribonucleoside-diphosphate:trypanothione-disulfide, EC 1.17.4.1
   TSH + Ribonucleoside diphosphate → H2O + TSST + 2'-Deoxyribonucleoside diphosphate  (cytosol)

Subsystem: Glutathione metabolism